Nucleotide Salvage Pathway in Methylomonas koyamae
Subsystem of mko_bigg_model (xinlia/BuildGEM), a genome-scale metabolic model of Methylomonas koyamae. It holds 84 reactions.
The model file names no subsystems; reactions are grouped by the subsystem or pathway that their identifiers have in BiGG, VMH, KEGG or MetaCyc, so a group may be only a fragment of its pathway.

1. 3'-nucleotidase (AMP) (periplasm) (3NTD7pp), EC 3.1.3.6
   3 AMP C10H12N5O7P + H2O => Adenosine + Phosphate  (periplasm)

2. Deoxyadenylate kinase (DADK), EC 2.7.4.11, 2.7.4.13, 2.7.4.3
   ATP C10H12N5O13P3 + DAMP C10H12N5O6P => DADP C10H12N5O9P2 + ADP C10H12N5O10P2  (cytosol)

3. Nucleoside-diphosphate kinase (ATP:dADP) (NDPK8), EC 2.7.4.6
   ATP C10H12N5O13P3 + DADP C10H12N5O9P2 => DATP C10H12N5O12P3 + ADP C10H12N5O10P2  (cytosol)

4. Nucleoside triphosphate pyrophosphorylase (gtp) (NTPP2), EC 3.6.1.-, 3.6.1.8, 3.6.1.9
   GTP C10H12N5O14P3 + H2O => GMP C10H12N5O8P + H+ + Diphosphate  (cytosol)

5. 5'-nucleotidase (GMP) (NTD9), EC 3.1.3.5
   GMP C10H12N5O8P + H2O => Guanosine + Phosphate  (cytosol)

6. Purine-nucleoside phosphorylase (Guanosine) (PUNP3), EC 2.4.2.1, 2.4.2.15
   Guanosine + Phosphate => Guanine + Alpha-D-Ribose 1-phosphate  (cytosol)

7. Guanine phosphoribosyltransferase (GUAPRT), EC 2.4.2.22, 2.4.2.7, 2.4.2.8
   Guanine + 5-Phospho-alpha-D-ribose 1-diphosphate => GMP C10H12N5O8P + Diphosphate  (cytosol)

8. Guanylate kinase (GMP:ATP) (GK1), EC 2.7.4.8
   ATP C10H12N5O13P3 + GMP C10H12N5O8P => ADP C10H12N5O10P2 + GDP C10H12N5O11P2  (cytosol)

9. Guanine deaminase (GUAD), EC 3.5.4.3
   Guanine + H2O + H+ => Ammonium + Xanthine  (cytosol)

10. Xanthine dehydrogenase (XAND), EC 1.17.1.4
   Xanthine + H2O + NAD+ => Urate C5H4N4O3 + H+ + NADH  (cytosol)

11. Xanthine phosphoribosyltransferase (XPPT), EC 2.4.2.22, 2.4.2.8
   5-Phospho-alpha-D-ribose 1-diphosphate + Xanthine => Diphosphate + Xanthosine 5'-phosphate  (cytosol)

12. 5'-nucleotidase (XMP) (NTD10), EC 3.1.3.5
   H2O + Xanthosine 5'-phosphate => Xanthosine + Phosphate  (cytosol)

13. Purine-nucleoside phosphorylase (Xanthosine) (PUNP7), EC 2.4.2.-, 2.4.2.1
   Phosphate + Xanthosine => Alpha-D-Ribose 1-phosphate + Xanthine  (cytosol)

14. Cytosine deaminase (CSND), EC 3.5.4.1
   Cytosine + H2O + H+ => Ammonium + Uracil  (cytosol)

15. Uracil phosphoribosyltransferase (UPPRT), EC 2.4.2.9
   Uracil + 5-Phospho-alpha-D-ribose 1-diphosphate => Diphosphate + UMP C9H11N2O9P  (cytosol)

16. UMP kinase (UMPK), EC 2.7.4.14, 2.7.4.22, 2.7.4.4
   UMP C9H11N2O9P + ATP C10H12N5O13P3 => UDP C9H11N2O12P2 + ADP C10H12N5O10P2  (cytosol)

17. Nucleoside diphosphatase  UDP (NDP7), EC 3.1.3.2, 3.6.1.5, 3.6.1.6, 3.6.1.9
   H2O + UDP C9H11N2O12P2 => H+ + Phosphate + UMP C9H11N2O9P  (cytosol)

18. 5'-nucleotidase (UMP) (NTD2), EC 3.1.3.5
   H2O + UMP C9H11N2O9P => Phosphate + Uridine  (cytosol)

19. Pyrimidine-nucleoside phosphorylase (uracil) (PYNP2r), EC 2.4.2.2, 2.4.2.3
   Phosphate + Uridine => Alpha-D-Ribose 1-phosphate + Uracil  (cytosol)

20. Nucleoside-diphosphate kinase (ATP:UDP) (NDPK2), EC 2.7.4.6
   ATP C10H12N5O13P3 + UDP C9H11N2O12P2 => ADP C10H12N5O10P2 + UTP C9H11N2O15P3  (cytosol)

21. Nucleoside triphosphate pyrophosphorylase (utp) (NTPP8), EC 3.6.1.8, 3.6.1.9
   UTP C9H11N2O15P3 + H2O => H+ + Diphosphate + UMP C9H11N2O9P  (cytosol)

22. Ribonucleoside-diphosphate reductase (UDP) (RNDR4), EC 1.17.4.1
   Reduced thioredoxin + UDP C9H11N2O12P2 => DUDP C9H11N2O11P2 + H2O + Oxidized thioredoxin  (cytosol)

23. Nucleoside-diphosphate kinase (ATP:dUDP) (NDPK6), EC 2.7.4.6
   DUDP C9H11N2O11P2 + ATP C10H12N5O13P3 => ADP C10H12N5O10P2 + DUTP C9H11N2O14P3  (cytosol)

24. DUTP diphosphatase (DUTPDP), EC 3.6.1.-, 3.6.1.23, 3.6.1.9
   DUTP C9H11N2O14P3 + H2O => DUMP C9H11N2O8P + H+ + Diphosphate  (cytosol)

25. Uridylate kinase (dUMP) (URIDK2r), EC 2.7.4.13, 2.7.4.4, 2.7.4.9
   DUMP C9H11N2O8P + ATP C10H12N5O13P3 => ADP C10H12N5O10P2 + DUDP C9H11N2O11P2  (cytosol)

26. Thymidylate synthase (TMDS), EC 2.1.1.45
   DUMP C9H11N2O8P + 5,10-Methylenetetrahydrofolate => 7,8-Dihydrofolate + DTMP C10H13N2O8P  (cytosol)

27. 5'-nucleotidase (dTMP) (NTD5), EC 3.1.3.35, 3.1.3.5, 3.1.3.89
   DTMP C10H13N2O8P + H2O => Thymidine C10H14N2O5 + Phosphate  (cytosol)

28. Thymidine phosphorylase (TMDPP), EC 2.4.2.2, 2.4.2.4
   Phosphate + Thymidine C10H14N2O5 => 2-Deoxy-D-ribose 1-phosphate + Thymine C5H6N2O2  (cytosol)

29. DTMP kinase (DTMPK), EC 2.7.4.12, 2.7.4.13, 2.7.4.9
   ATP C10H12N5O13P3 + DTMP C10H13N2O8P => ADP C10H12N5O10P2 + DTDP C10H13N2O11P2  (cytosol)

30. Nucleoside-diphosphate kinase (ATP:dTDP) (NDPK4), EC 2.7.4.6
   DTDP C10H13N2O11P2 + ATP C10H12N5O13P3 => DTTP C10H13N2O14P3 + ADP C10H12N5O10P2  (cytosol)

31. Nucleoside triphosphate pyrophosphorylase (dttp) (NTPP7), EC 3.6.1.19, 3.6.1.9
   DTTP C10H13N2O14P3 + H2O => DTMP C10H13N2O8P + H+ + Diphosphate  (cytosol)

32. 5'-nucleotidase (dUMP) (NTD1), EC 3.1.3.5, 3.1.3.89
   DUMP C9H11N2O8P + H2O => Deoxyuridine + Phosphate  (cytosol)

33. Deoxyuridine phosphorylase (DURIPP), EC 2.4.2.1, 2.4.2.2, 2.4.2.3, 2.4.2.4
   Deoxyuridine + Phosphate => 2-Deoxy-D-ribose 1-phosphate + Uracil  (cytosol)

34. Nucleoside-diphosphate kinase (ATP:GDP) (NDPK1), EC 2.7.4.6
   ATP C10H12N5O13P3 + GDP C10H12N5O11P2 => ADP C10H12N5O10P2 + GTP C10H12N5O14P3  (cytosol)

35. Nucleoside triphosphate pyrophosphorylase (itp) (NTPP9), EC 3.6.1.-, 3.6.1.8, 3.6.1.9
   H2O + ITP C10H11N4O14P3 => H+ + IMP C10H11N4O8P + Diphosphate  (cytosol)

36. 5'-nucleotidase (IMP) (NTD11), EC 3.1.3.5, 3.1.3.99
   H2O + IMP C10H11N4O8P => Inosine + Phosphate  (cytosol)

37. Purine-nucleoside phosphorylase (Inosine) (PUNP5), EC 2.4.2.1, 2.4.2.15
   Inosine + Phosphate => Hypoxanthine + Alpha-D-Ribose 1-phosphate  (cytosol)

38. Hypoxanthine phosphoribosyltransferase (Hypoxanthine) (HXPRT), EC 2.4.2.8
   Hypoxanthine + 5-Phospho-alpha-D-ribose 1-diphosphate => IMP C10H11N4O8P + Diphosphate  (cytosol)

39. 3'-nucleotidase (UMP) (periplasm) (3NTD2pp), EC 3.1.3.6
   3 UMP C9H11N2O9P + H2O => Uridine + Phosphate  (periplasm)

40. 5'-nucleotidase (dAMP) (NTD6), EC 3.1.3.5, 3.1.3.89
   DAMP C10H12N5O6P + H2O => Deoxyadenosine + Phosphate  (cytosol)

41. Purine-nucleoside phosphorylase (Deoxyadenosine) (PUNP2), EC 2.4.2.1
   Deoxyadenosine + Phosphate => 2-Deoxy-D-ribose 1-phosphate + Adenine  (cytosol)

42. Adenine phosphoribosyltransferase (ADPT), EC 2.4.2.7, 2.4.2.8
   Adenine + 5-Phospho-alpha-D-ribose 1-diphosphate => AMP C10H12N5O7P + Diphosphate  (cytosol)

43. Deoxyadenosine deaminase (DADA), EC 3.5.4.4
   Deoxyadenosine + H2O + H+ => Deoxyinosine + Ammonium  (cytosol)

44. Purine-nucleoside phosphorylase (Deoxyinosine) (PUNP6), EC 2.4.2.1, 2.4.2.4
   Deoxyinosine + Phosphate => 2-Deoxy-D-ribose 1-phosphate + Hypoxanthine  (cytosol)

45. Nucleoside triphosphate pyrophosphorylase (ditp) (NTPP10), EC 3.6.1.-, 3.6.1.66
   DITP(4-) + H2O => DIMP C10H12N4O7P + H+ + Diphosphate  (cytosol)

46. Pyruvate kinase(3) (PYK3), EC 2.7.1.40
   GDP C10H12N5O11P2 + H+ + Phosphoenolpyruvate => GTP C10H12N5O14P3 + Pyruvate  (cytosol)

47. Nucleoside triphosphate pyrophosphorylase (xtp) (NTPP11), EC 3.6.1.-, 3.6.1.66
   XTP + H2O => H+ + Diphosphate + Xanthosine 5'-phosphate  (cytosol)

48. 5'-nucleotidase (AMP) (NTD7), EC 3.1.3.5
   AMP C10H12N5O7P + H2O => Adenosine + Phosphate  (cytosol)

49. Adenosine kinase (ADNK1), EC 2.7.1.20, 2.7.1.74
   Adenosine + ATP C10H12N5O13P3 => ADP C10H12N5O10P2 + AMP C10H12N5O7P + H+  (cytosol)

50. Adenosine deaminase (ADA), EC 3.5.4.4
   Adenosine + H2O + H+ => Inosine + Ammonium  (cytosol)

51. Purine-nucleoside phosphorylase (Adenosine) (PUNP1), EC 2.4.2.1
   Adenosine + Phosphate => Adenine + Alpha-D-Ribose 1-phosphate  (cytosol)

52. Carbamate deaminase (CBMD), EC 3.5.1.110, 4.2.1.104
   Carbamate + 2 H+ => CO2 + Ammonium  (cytosol)

53. Adenylate cyclase (ADNCYC), EC 4.6.1.1
   ATP C10H12N5O13P3 => CAMP C10H11N5O6P + Diphosphate  (cytosol)

54. 3',5'-cyclic-nucleotide phosphodiesterase (PDE1), EC 3.1.4.17, 3.1.4.53
   CAMP C10H11N5O6P + H2O => AMP C10H12N5O7P + H+  (cytosol)

55. Nicotinate-nucleotide adenylyltransferase (NNATr), EC 2.7.7.1, 2.7.7.18
   ATP C10H12N5O13P3 + H+ + Nicotinate D-ribonucleotide => Deamino-NAD+ + Diphosphate  (cytosol)

56. Ribonucleoside-diphosphate reductase (ADP) (RNDR1), EC 1.17.4.1
   ADP C10H12N5O10P2 + Reduced thioredoxin => DADP C10H12N5O9P2 + H2O + Oxidized thioredoxin  (cytosol)

57. 3'-nucleotidase (GMP) (periplasm) (3NTD9pp), EC 3.1.3.6
   Guanosine 3 phosphate C10H12N5O8P + H2O => Guanosine + Phosphate  (periplasm)

58. Nucleoside-triphosphatase (GTP) (NTP3), EC 3.6.1.15, 3.6.1.5, 3.6.5.1, 3.6.5.2, 3.6.5.3, 3.6.5.4, 3.6.5.5, 3.6.5.6
   GTP C10H12N5O14P3 + H2O => GDP C10H12N5O11P2 + H+ + Phosphate  (cytosol)

59. Ap4A hydrolase (AP4AH), EC 3.6.1.41
   P1,P4-Bis(5'-adenosyl) tetraphosphate + H2O => 2 ADP C10H12N5O10P2 + 2 H+  (cytosol)

60. Nucleoside triphosphate pyrophosphorylase (atp) (NTPP6), EC 3.6.1.8, 3.6.1.9
   ATP C10H12N5O13P3 + H2O => AMP C10H12N5O7P + H+ + Diphosphate  (cytosol)

61. Ribonucleoside-diphosphate reductase (GDP) (RNDR2), EC 1.17.4.1
   GDP C10H12N5O11P2 + Reduced thioredoxin => DGDP C10H12N5O10P2 + H2O + Oxidized thioredoxin  (cytosol)

62. Nucleoside-diphosphate kinase (ATP:dGDP) (NDPK5), EC 2.7.4.6
   ATP C10H12N5O13P3 + DGDP C10H12N5O10P2 => ADP C10H12N5O10P2 + DGTP C10H12N5O13P3  (cytosol)

63. Nucleoside triphosphate pyrophosphorylase (dgtp) (NTPP1), EC 3.6.1.-, 3.6.1.19, 3.6.1.9
   DGTP C10H12N5O13P3 + H2O => DGMP C10H12N5O7P + Diphosphate + H+  (cytosol)

64. 5'-nucleotidase (dGMP) (NTD8), EC 3.1.3.5, 3.1.3.89
   DGMP C10H12N5O7P + H2O => Deoxyguanosine + Phosphate  (cytosol)

65. Purine-nucleoside phosphorylase (Deoxyguanosine) (PUNP4), EC 2.4.2.1, 2.4.2.4
   Deoxyguanosine + Phosphate => 2-Deoxy-D-ribose 1-phosphate + Guanine  (cytosol)

66. Deoxyguanylate kinase (dGMP:ATP) (DGK1), EC 2.7.4.12, 2.7.4.13, 2.7.4.8
   ATP C10H12N5O13P3 + DGMP C10H12N5O7P => ADP C10H12N5O10P2 + DGDP C10H12N5O10P2  (cytosol)

67. Nucleoside triphosphate tripolyhydrolase (NTPTP1), EC 3.1.5.1
   DGTP C10H12N5O13P3 + H2O => Deoxyguanosine + Inorganic triphosphate  (cytosol)

68. ADPribose diphosphatase (ADPRDP), EC 3.6.1.13
   ADPribose C15H21N5O14P2 + H2O => AMP C10H12N5O7P + 2 H+ + Alpha-D-Ribose 5-phosphate  (cytosol)

69. 3'-nucleotidase (CMP) (periplasm) (3NTD4pp), EC 3.1.3.6
   3 CMP C9H12N3O8P + H2O => Cytidine + Phosphate  (periplasm)

70. Adenylate kinase (ADK1), EC 2.7.4.3
   AMP C10H12N5O7P + ATP C10H12N5O13P3 => 2 ADP C10H12N5O10P2  (cytosol)

71. Cytidylate kinase (dCMP) (CYTK2), EC 2.7.4.13, 2.7.4.14, 2.7.4.25
   DCMP C9H12N3O7P + ATP C10H12N5O13P3 => DCDP C9H12N3O10P2 + ADP C10H12N5O10P2  (cytosol)

72. Nucleoside-diphosphate kinase (ATP:dCDP) (NDPK7), EC 2.7.4.6
   ATP C10H12N5O13P3 + DCDP C9H12N3O10P2 => ADP C10H12N5O10P2 + DCTP C9H12N3O13P3  (cytosol)

73. Nucleoside triphosphate pyrophosphorylase (dctp) (NTPP3), EC 3.6.1.12, 3.6.1.65, 3.6.1.9
   DCTP C9H12N3O13P3 + H2O => DCMP C9H12N3O7P + H+ + Diphosphate  (cytosol)

74. 5'-nucleotidase (dCMP) (NTD3), EC 3.1.3.5, 3.1.3.89
   DCMP C9H12N3O7P + H2O => Deoxycytidine + Phosphate  (cytosol)

75. Deoxycytidine deaminase (DCYTD), EC 3.5.4.5
   Deoxycytidine + H2O + H+ => Deoxyuridine + Ammonium  (cytosol)

76. DCTP deaminase (DCTPD), EC 3.5.4.13
   DCTP C9H12N3O13P3 + H2O + H+ => DUTP C9H11N2O14P3 + Ammonium  (cytosol)

77. Nucleoside-diphosphate kinase (ATP:CDP) (NDPK3), EC 2.7.4.6
   CDP C9H12N3O11P2 + ATP C10H12N5O13P3 => CTP C9H12N3O14P3 + ADP C10H12N5O10P2  (cytosol)

78. Nucleoside-triphosphatase (CTP) (NTP5), EC 3.6.1.15, 3.6.1.5
   CTP C9H12N3O14P3 + H2O => CDP C9H12N3O11P2 + H+ + Phosphate  (cytosol)

79. CDP phosphohydrolase (CDPPH), EC 3.6.1.5, 3.6.1.6
   CDP C9H12N3O11P2 + H2O => CMP C9H12N3O8P + H+ + Phosphate  (cytosol)

80. Cytidylate kinase (CMP) (CYTK1), EC 2.7.4.14, 2.7.4.25
   CMP C9H12N3O8P + ATP C10H12N5O13P3 => ADP C10H12N5O10P2 + CDP C9H12N3O11P2  (cytosol)

81. Ribonucleoside-diphosphate reductase (CDP) (RNDR3), EC 1.17.4.1
   CDP C9H12N3O11P2 + Reduced thioredoxin => DCDP C9H12N3O10P2 + H2O + Oxidized thioredoxin  (cytosol)

82. 5'-nucleotidase (CMP) (NTD4), EC 3.1.3.5, 3.1.3.91
   CMP C9H12N3O8P + H2O => Cytidine + Phosphate  (cytosol)

83. Cytidine deaminase (CYTD), EC 3.5.4.5
   Cytidine + H2O + H+ => Uridine + Ammonium  (cytosol)

84. Nucleoside triphosphate pyrophosphorylase (ctp) (NTPP4), EC 3.6.1.65, 3.6.1.8, 3.6.1.9
   CTP C9H12N3O14P3 + H2O => CMP C9H12N3O8P + H+ + Diphosphate  (cytosol)